One subsystem of ArabidopsisCoreModel (emilpaulitz/PCM), a genome-scale metabolic model of Arabidopsis thaliana: 4 reactions and 7 genes.

1. Mal dehydrogenase, EC 1.1.1.37
   NAD+ + Malate <=> H+ + NADH + Oxaloacetate  (mitochondrion)
   Genes: mMDH1 or mMDH2

2. Cit synthase, EC 2.3.3.1
   Acetyl-Coenzyme A + Oxaloacetate + H2O => H+ + CoA + Citrate  (mitochondrion)
   Genes: ATCS or CSY5

3. Aconitase dehydration, EC 4.2.1.3
   Citrate <=> H2O + cis-Aconitate  (mitochondrion)
   Genes: ACO1 or ACO3 or ACO2

4. Aconitase hydration, EC 4.2.1.3
   H2O + cis-Aconitate <=> Isocitrate  (mitochondrion)
   Genes: ACO1 or ACO3 or ACO2

Subsystem: tricarboxylic acid cycle, glyoxylate cycle